Arginine and proline metabolism in Bacteroides sp. 1_1_14
Subsystem of AGORA 1.03 Bacteroides sp. 1_1_14, a genome-scale metabolic model of Bacteroides sp. 1_1_14. It holds 19 reactions and 20 genes.

1. N-acetylornithine carbamoyltransferase (ACOCT)
   N(2)-acetyl-L-ornithine + Carbamoyl phosphate -> N-Acetyl-L-citrulline + phosphate  (cytosol)
   Genes: 469585.3.peg.3647

2. acetylornithine transaminase (ACOTA), EC 2.6.1.11
   N(2)-acetyl-L-ornithine + 2-Oxoglutarate <-> 2-acetamido-5-oxopentanoate + L-glutamate(1-)  (cytosol)
   Genes: 469585.3.peg.3690

3. glutamate 5-kinase (GLU5K), EC 2.7.2.11
   ATP + L-glutamate(1-) -> ADP + L-Glutamate 5-phosphate  (cytosol)
   Genes: 469585.3.peg.3649

4. Glutamate-5-semialdehyde dehydrogenase, reversible (G5SDr)
   L-Glutamate 5-phosphate + H+ + NADPH <-> L-Glutamate 5-semialdehyde + NADP+ + phosphate  (cytosol)
   Genes: 469585.3.peg.3648

5. ornithine transacetylase (ORNTAC), EC 2.3.1.35
   N(2)-acetyl-L-ornithine + L-glutamate(1-) <-> N-acetyl-L-glutamate(2-) + Ornithine  (cytosol)
   Genes: 469585.3.peg.3484

6. acetylglutamate kinase (ACGK), EC 2.7.2.8
   N-acetyl-L-glutamate(2-) + ATP -> N-acetyl-L-gamma-glutamyl phosphate(3-) + ADP  (cytosol)
   Genes: 469585.3.peg.4801

7. putative succinylornthine synthesis (hypothetical reaction) (HYPSUCORNS)
   Ornithine + Succinate -> H2O + N2-Succinyl-L-ornithine  (cytosol)

8. N-succinyl-L-ornithine transcarbamylase (SUCORNTC)
   Carbamoyl phosphate + N2-Succinyl-L-ornithine -> phosphate + N-succinyl-L-citrulline  (cytosol)

9. N-succinyl-L-citrulline desuccinylase (spontaneous) (SUCCITRDSs)
   H2O + N-succinyl-L-citrulline -> L-citrulline + H+ + Succinate  (cytosol)

10. arginine decarboxylase (ARGDC), EC 4.1.1.19
   L-argininium(1+) + H+ -> agmatinium(2+) + CO2  (cytosol)
   Genes: 469585.3.peg.4799 and 469585.3.peg.4800

11. Agmantine deiminase (AGMD)
   agmatinium(2+) + H2O -> N-Carbamoylputrescine + Ammonium  (cytosol)
   Genes: 469585.3.peg.2096

12. N-Carbamoylputrescine amidase (NCPTRCA)
   H2O + 2 H+ + N-Carbamoylputrescine -> CO2 + Ammonium + Putrescine  (cytosol)
   Genes: 469585.3.peg.2095

13. L-Erythro-4-Hydroxyglutamate:2-Oxoglutarate Aminotransferase (EHGLAT), EC 2.6.1.23
   2-Oxoglutarate + erythro-4-hydroxy-L-glutamate(1-) -> 4-hydroxy-2-oxoglutarate(2-) + L-glutamate(1-)  (cytosol)
   Genes: 469585.3.peg.1708 or (469585.3.peg.3407 and 469585.3.peg.3650) or 469585.3.peg.3998 or 469585.3.peg.4888

14. 2-dehydro-3-deoxy-phosphogluconate aldolase (DDPGA), EC 4.1.3.16, 4.1.3.42
   4-hydroxy-2-oxoglutarate(2-) <-> glyoxylate + pyruvate  (cytosol)
   Genes: 469585.3.peg.4112

15. methylthioadenosine nucleosidase (MTAN), EC 3.2.2.16, 3.2.2.9
   5-Methylthioadenosine + H2O -> 5-Methylthio-D-ribose + Adenine  (cytosol)
   Genes: 469585.3.peg.307

16. L-ProlineNADP+ 5-oxidoreductase (P5CRyr)
   NADP+ + L-proline <-> 1-Pyrroline-5-carboxylate + 2 H+ + NADPH  (cytosol)
   Genes: 469585.3.peg.1479 or 469585.3.peg.3689

17. L-ProlineNAD+ 5-Oxidoreductase (PRO1x), EC 1.5.1.2, 1.5.99.8
   NAD+ + L-proline -> 1-Pyrroline-5-carboxylate + 2 H+ + NADH  (cytosol)
   Genes: 469585.3.peg.1479 or 469585.3.peg.3689

18. Spermidine acetyltransferase (SPMDAT1), EC 2.3.1.57
   Acetyl-CoA + Spermidine -> N(1)-acetylspermidinium(2+) + CoA + H+  (cytosol)
   Genes: 469585.3.peg.4638

19. Spermidine acetyltransferase (N8) (SPMDAT2), EC 2.3.1.57, 2.6.1.29
   Acetyl-CoA + Spermidine -> CoA + H+ + N(8)-acetylspermidinium(2+)  (cytosol)
   Genes: 469585.3.peg.4638